One subsystem of AGORA2 Salmonella enterica subsp enterica serovar Typhimurium str STm2, a genome-scale metabolic model of Salmonella enterica subsp enterica serovar Typhimurium str STm2, version 2.01: 3 reactions and 3 genes.

- H+ + oxalate(2-) <=> CO2 + Formate in the cytosol. Oxalate carboxy-lyase, encoded by WP_001542125.1.
- ATP + CoA + H+ + oxalate(2-) <=> AMP + oxalyl-CoA + Diphosphate in the cytosol. Oxalate:CoA ligase (AMP-forming) (EC 6.2.1.8), encoded by B572_RS09235.
- L-2,3-Diaminopropanoate + oxalyl-CoA <=> L-alpha-Amino-beta-oxalylaminopropionic acid + CoA + H+ in the cytosol. Oxalyl-CoA:L-2,3-diaminopropanoate N3-oxalyltransferase, encoded by WP_000099858.1.

Subsystem: Oxalate metabolism